One subsystem of Arnold2014_WT_Cntl_Loopless (HAHerrmann/FluxSamplingCol0Fum2), a genome-scale metabolic model of Arabidopsis thaliana: 19 reactions and 24 genes.

1. Mal dehydrogenase, EC 1.1.1.82
   NADPH + Oxaloacetate -> Malate + NADP+  (cytosol)
   Genes: AT5G58330 Closed in the default model.

2. Mal dehydrogenase, EC 1.1.1.40
   NADP+ + Malate + H+, proton -> CO2, carbon dioxide + NADPH + Pyruvate  (cytosol)
   Genes: 4*(NADP-ME1 [AT2G19900] or NADP-ME2 [AT5G11670] or NADP-ME3 [AT5G25880]) Closed in the default model.

3. Mal dehydrogenase, EC 1.1.1.82
   H+, proton + Oxaloacetate + NADPH -> Malate + NADP+  (mitochondrion)
   Genes: AT5G58330 Closed in the default model.

4. iCit dehydrogenase, EC 1.1.1.42
   Isocitrate + NADP+ -> CO2, carbon dioxide + NADPH + alpha-Ketoglutarate, 2-Oxoglutarate  (mitochondrion)
   Genes: AT5G14590 Closed in the default model.

5. Pyr phosphate dikinase, EC 2.7.9.1
   ATP + Orthophosphate + Pyruvate <-> Adenosine 5-phosphate + 2 H+, proton + Diphosphate, Pyrophosphate + Phosphoenolpyruvate  (chloroplast)
   Genes: PPDK [AT4G15530]

6. Mal dehydrogenase, EC 1.1.1.82
   NADPH + Oxaloacetate + H+, proton -> NADP+ + Malate  (chloroplast)
   Genes: AT5G58330 Closed in the default model.

7. Mal dehydrogenase, EC 1.1.1.40
   Malate + NADP+ -> NADPH + Pyruvate + CO2, carbon dioxide  (chloroplast)
   Genes: 4*(NADP-ME2 [AT5G11670] or NADP-ME3 [AT5G25880] or NADP-ME4 [AT1G79750]) Closed in the default model.

8. Mal dehydrogenase, EC 1.1.1.37
   Malate + NAD+ -> H+, proton + NADH + Oxaloacetate  (chloroplast)
   Genes: mMDH1 [AT1G53240] or MDH [AT3G47520] or PMDH1 [AT2G22780] or c-NAD-MDH1 [AT1G04410] or PMDH2 [AT5G09660] Closed in the default model.

9. Cit synthase, EC 2.3.3.1
   Acetyl-Coenzyme A + H2O, water + Oxaloacetate -> H+, proton + CoA + Citrate  (chloroplast)
   Genes: ATCS [AT2G44350] Closed in the default model.

10. Aconitase dehydration, EC 4.2.1.3
   Citrate -> H2O, water + cis-Aconitate  (chloroplast)
   Genes: ACO3 [AT2G05710] or ACO2 [AT4G26970] Closed in the default model.

11. Aconitase hydration, EC 4.2.1.3
   cis-Aconitate + H2O, water -> Isocitrate  (chloroplast)
   Genes: ACO3 [AT2G05710] or ACO2 [AT4G26970] Closed in the default model.

12. iCit dehydrogenase, EC 1.1.1.42
   Isocitrate + NADP+ -> NADPH + alpha-Ketoglutarate, 2-Oxoglutarate + CO2, carbon dioxide  (chloroplast)
   Genes: cICDH [AT1G65930] or AT5G14590 or ICDH [AT1G54340] Closed in the default model.

13. Cit synthase, EC 2.3.3.1
   Acetyl-Coenzyme A + H2O, water + Oxaloacetate -> CoA + H+, proton + Citrate  (cytosol)
   Genes: CSY2 [AT3G58750] or CSY3 [AT2G42790] Closed in the default model.

14. Aconitase dehydration, EC 4.2.1.3
   Citrate -> H2O, water + cis-Aconitate  (cytosol)
   Genes: ACO1 [AT4G35830] or ACO3 [AT2G05710] or ACO2 [AT4G26970] Closed in the default model.

15. Aconitase hydration, EC 4.2.1.3
   H2O, water + cis-Aconitate -> Isocitrate  (cytosol)
   Genes: ACO1 [AT4G35830] or ACO3 [AT2G05710] or ACO2 [AT4G26970] Closed in the default model.

16. iCit dehydrogenase, EC 1.1.1.41
   NAD+ + Isocitrate + H+, proton -> alpha-Ketoglutarate, 2-Oxoglutarate + NADH + CO2, carbon dioxide  (cytosol)
   Genes: IDH-IV [AT1G32480] Closed in the default model.

17. iCit dehydrogenase, EC 1.1.1.42
   NADP+ + Isocitrate + H+, proton -> CO2, carbon dioxide + NADPH + alpha-Ketoglutarate, 2-Oxoglutarate  (cytosol)
   Genes: cICDH [AT1G65930] Closed in the default model.

18. iCit lyase, EC 4.1.3.1
   Isocitrate -> Glyoxylate + Succinate  (cytosol)
   Genes: ICL [AT3G21720]

19. Mal synthase, EC 2.3.3.9
   Acetyl-Coenzyme A + H2O, water + Glyoxylate -> Malate + CoA + H+, proton  (cytosol)
   Genes: MLS [AT5G03860]

Genes: PPDK, 4*, NADP-ME1, NADP-ME2, NADP-ME3, NADP-ME4, mMDH1, MDH, PMDH1, c-NAD-MDH1, PMDH2, AT5G58330, CSY2, CSY3, ATCS, ACO1, ACO3, ACO2, IDH-IV, cICDH, AT5G14590, ICDH, ICL, MLS

Subsystem: pyruvate metabolism